# Phenylalanine metabolism - Azoarcus olearius DQS-4
KEGG pathway aoa00360
Organism: Azoarcus olearius DQS-4 (Prokaryotes > Bacteria > Betaproteobacteria > Azoarcus)
The steps and any description are KEGG's general ones. This genome's genes are matched to them by orthology.
Class: Metabolism > Amino acid metabolism

Phenylacetate degradation, phenylaxetate => acetyl-CoA/succinyl-CoA (module M00878, partly present)
Step 1: Phenylacetic acid => Phenylacetyl-CoA. ATP + Phenylacetic acid + CoA <=> AMP + Diphosphate + Phenylacetyl-CoA (R02539, EC 6.2.1.30). Catalysed by phenylacetate-CoA ligase: dqs_0316, dqs_2523, dqs_2539.
Step 2: Phenylacetyl-CoA => 2-(1,2-Epoxy-1,2-dihydrophenyl)acetyl-CoA. Phenylacetyl-CoA + Oxygen + NADPH + H+ <=> 2-(1,2-Epoxy-1,2-dihydrophenyl)acetyl-CoA + H2O + NADP+ (R09838, EC 1.14.13.149). Catalysed by ring-1,2-phenylacetyl-CoA epoxidase subunit PaaA: dqs_0317; ring-1,2-phenylacetyl-CoA epoxidase subunit PaaB: dqs_0318; ring-1,2-phenylacetyl-CoA epoxidase subunit PaaC: dqs_0319; ring-1,2-phenylacetyl-CoA epoxidase subunit PaaD: dqs_0320; ring-1,2-phenylacetyl-CoA epoxidase subunit PaaE: dqs_0321.
Step 3: 2-(1,2-Epoxy-1,2-dihydrophenyl)acetyl-CoA <=> 2-Oxepin-2(3H)-ylideneacetyl-CoA (R09837, EC 5.3.3.18). Catalysed by 2-(1,2-epoxy-1,2-dihydrophenyl)acetyl-CoA isomerase: dqs_0313, dqs_0481.
Step 4: 2-Oxepin-2(3H)-ylideneacetyl-CoA => 3-Oxo-5,6-dehydrosuberyl-CoA semialdehyde. Reaction R09836. No gene is listed for this step.
Step 5: 3-Oxo-5,6-dehydrosuberyl-CoA semialdehyde => 3-Oxo-5,6-dehydrosuberyl-CoA. Reaction R09820. No gene is listed for this step.
Step 6: 3-Oxo-5,6-dehydrosuberyl-CoA => 5-Carboxy-2-pentenoyl-CoA. 3-Oxo-5,6-dehydrosuberyl-CoA + CoA <=> 5-Carboxy-2-pentenoyl-CoA + Acetyl-CoA (R09839, EC 2.3.1.223). Catalysed by 2-(1,2-epoxy-1,2-dihydrophenyl)acetyl-CoA isomerase: dqs_0313, dqs_0481.
Step 7: 5-Carboxy-2-pentenoyl-CoA => (3S)-3-Hydroxyadipyl-CoA. 5-Carboxy-2-pentenoyl-CoA + H2O <=> (3S)-3-Hydroxyadipyl-CoA (R06942, EC 4.2.1.17). Catalysed by enoyl-CoA hydratase: dqs_0860, dqs_2082.
Step 8: (3S)-3-Hydroxyadipyl-CoA => 3-Oxoadipyl-CoA. (3S)-3-Hydroxyadipyl-CoA + NAD+ <=> 3-Oxoadipyl-CoA + NADH + H+ (R06941, EC 1.1.1.157). Catalysed by 3-hydroxybutyryl-CoA dehydrogenase: dqs_0314, dqs_1136, dqs_3174.
Step 9: 3-Oxoadipyl-CoA => Succinyl-CoA. Reaction R00829. No gene is listed for this step.

Trans-cinnamate degradation, trans-cinnamate => acetyl-CoA (module M00545, partly present)
Step 1: trans-Cinnamate => cis-3-(3-Carboxyethenyl)-3,5-cyclohexadiene-1,2-diol. trans-Cinnamate + Oxygen + NADH + H+ <=> cis-3-(3-Carboxyethenyl)-3,5-cyclohexadiene-1,2-diol + NAD+ (R06783, EC 1.14.12.19). Catalysed by 3-phenylpropionate/trans-cinnamate dioxygenase ferredoxin reductase component: dqs_2686.
Step 2: cis-3-(3-Carboxyethenyl)-3,5-cyclohexadiene-1,2-diol => trans-2,3-Dihydroxycinnamate. Reaction R06785. No gene is listed for this step.
Step 3: From the substrate of step 1: trans-Cinnamate => trans-3-Hydroxycinnamate. Reaction R06781. No gene is listed for this step.
Step 4: trans-3-Hydroxycinnamate => trans-2,3-Dihydroxycinnamate. trans-3-Hydroxycinnamate + Oxygen + NADH + H+ <=> trans-2,3-Dihydroxycinnamate + H2O + NAD+ (R06787, EC 1.14.13.127). Catalysed by 3-(3-hydroxy-phenyl)propionate hydroxylase: dqs_3826.
Step 5: trans-2,3-Dihydroxycinnamate => 2-Hydroxy-6-ketononatrienedioate. trans-2,3-Dihydroxycinnamate + Oxygen <=> 2-Hydroxy-6-ketononatrienedioate (R06788, EC 1.13.11.16). Catalysed by 2,3-dihydroxyphenylpropionate 1,2-dioxygenase: dqs_2130.
Step 6: 2-Hydroxy-6-ketononatrienedioate => 2-Hydroxy-2,4-pentadienoate. 2-Hydroxy-6-ketononatrienedioate + H2O <=> 2-Hydroxy-2,4-pentadienoate + Fumarate (R06789, EC 3.7.1.14). Catalysed by 2-hydroxy-6-oxonona-2,4-dienedioate hydrolase: dqs_2131.
Step 7: 2-Hydroxy-2,4-pentadienoate => 4-Hydroxy-2-oxopentanoate. 2-Hydroxy-2,4-pentadienoate + H2O <=> 4-Hydroxy-2-oxopentanoate (R02601, EC 4.2.1.80). Catalysed by 2-keto-4-pentenoate hydratase: dqs_2129.
Step 8: 4-Hydroxy-2-oxopentanoate => Acetaldehyde. Reaction R00750. No gene is listed for this step.
Step 9: Acetaldehyde <=> Acetyl-CoA. Reaction R00228. No gene is listed for this step.

Further reactions
* 3-(2,3-Dihydroxyphenyl)propanoate => 2-Hydroxy-6-oxonona-2,4-diene-1,9-dioate. 3-(2,3-Dihydroxyphenyl)propanoate + Oxygen <=> 2-Hydroxy-6-oxonona-2,4-diene-1,9-dioate (R04376, EC 1.13.11.16). Catalysed by 2,3-dihydroxyphenylpropionate 1,2-dioxygenase: dqs_2130.
* 2-Hydroxy-6-oxonona-2,4-diene-1,9-dioate => Succinate + 2-Hydroxy-2,4-pentadienoate. 2-Hydroxy-2,4-pentadienoate + Succinate <=> 2-Hydroxy-6-oxonona-2,4-diene-1,9-dioate + H2O (R02603, EC 3.7.1.14). Catalysed by 2-hydroxy-6-oxonona-2,4-dienedioate hydrolase: dqs_2131.
* 3-(3-Hydroxyphenyl)propanoic acid => 3-(2,3-Dihydroxyphenyl)propanoate. 3-(3-Hydroxyphenyl)propanoic acid + Oxygen + NADH + H+ <=> 3-(2,3-Dihydroxyphenyl)propanoate + H2O + NAD+ (R06786, EC 1.14.13.127). Catalysed by 3-(3-hydroxy-phenyl)propionate hydroxylase: dqs_3826.
* Phenylpropanoate => cis-3-(Carboxy-ethyl)-3,5-cyclo-hexadiene-1,2-diol. Phenylpropanoate + Oxygen + NADH + H+ <=> cis-3-(Carboxy-ethyl)-3,5-cyclo-hexadiene-1,2-diol + NAD+ (R06782, EC 1.14.12.19). Catalysed by 3-phenylpropionate/trans-cinnamate dioxygenase ferredoxin reductase component: dqs_2686.
* Phenylacetyl-CoA => Phenylglyoxylyl-CoA. Phenylacetyl-CoA + H2O + 2 Quinone <=> Phenylglyoxylyl-CoA + 2 Hydroquinone (R07222, EC 1.17.5.1). Catalysed by phenylacetyl-CoA:acceptor oxidoreductase: dqs_2101; phenylacetyl-CoA:acceptor oxidoreductase 27-kDa subunit: dqs_2102; phenylacetyl-CoA:acceptor oxidoreductase 26-kDa subunit: dqs_2103.
* Phenylglyoxylyl-CoA => alpha-Oxo-benzeneacetic acid. Phenylglyoxylyl-CoA + H2O <=> alpha-Oxo-benzeneacetic acid + CoA (R07294, EC 3.1.2.25). Catalysed by phenylacetyl-CoA:acceptor oxidoreductase: dqs_2101; phenylacetyl-CoA:acceptor oxidoreductase 27-kDa subunit: dqs_2102; phenylacetyl-CoA:acceptor oxidoreductase 26-kDa subunit: dqs_2103.
* Phenylacetyl-CoA => Phenylacetic acid. Phenylacetyl-CoA + H2O <=> Phenylacetic acid + CoA (R09840, EC 3.1.2.-). Catalysed by acyl-CoA thioesterase: dqs_0315.
* Phenylpyruvate <=> L-Phenylalanine. L-Phenylalanine + 2-Oxoglutarate <=> Phenylpyruvate + L-Glutamate (R00694, EC 2.6.1.57, 2.6.1.9). Catalysed by histidinol-phosphate aminotransferase: dqs_1177, dqs_3485; aromatic-amino-acid transaminase: dqs_1735.
* D-Phenylalanine => Phenylpyruvate. D-Phenylalanine + H2O + Quinone <=> Phenylpyruvate + Ammonia + Hydroquinone (R01374, EC 1.4.5.1). Catalysed by D-amino-acid dehydrogenase: dqs_1041, dqs_4068.
* Phenylpyruvate => 2-Hydroxyphenylacetate. Phenylpyruvate + Oxygen <=> 2-Hydroxyphenylacetate + CO2 (R01372, EC 1.13.11.27). Catalysed by 4-hydroxyphenylpyruvate dioxygenase: dqs_1308.
* Phenylacetaldehyde <=> Phenylacetic acid. Phenylacetaldehyde + NAD+ + H2O <=> Phenylacetic acid + NADH + H+ (R02536, EC 1.2.1.39). Catalysed by phenylacetaldehyde dehydrogenase: dqs_2381, dqs_3156.
* D-Phenylalanine <=> Phenylpyruvate. D-Phenylalanine + 2-Oxoglutarate <=> Phenylpyruvate + D-Glutamate (R01582, EC 2.6.1.21). Catalysed by D-alanine transaminase: dqs_0190.
* 2-Phenylacetamide => Phenylacetic acid. 2-Phenylacetamide + H2O <=> Phenylacetic acid + Ammonia (R02540, EC 3.5.1.4). Catalysed by amidase: dqs_2111, dqs_2487.
* L-Phenylalanine => 2-Phenylacetamide. L-Phenylalanine + Oxygen <=> 2-Phenylacetamide + CO2 (R00698, EC 1.11.1.21). Catalysed by catalase-peroxidase: dqs_3125.
* Phenethylamine <=> Phenylacetaldehyde. Phenethylamine + Oxygen + H2O <=> Phenylacetaldehyde + Ammonia + Hydrogen peroxide (R02613, EC 1.4.3.4). Catalysed by monoamine oxidase: dqs_2919.

Compounds on the reference map, across all species
Pyruvate; Acetyl-CoA; Succinate; L-Phenylalanine; L-Tyrosine; Acetaldehyde; Succinyl-CoA; Fumarate; Phenylpyruvate; trans-Cinnamate; Benzoyl-CoA; Phenylacetyl-CoA; 2-Hydroxy-2,4-pentadienoate; Phenylacetaldehyde; 4-Hydroxyphenylacetate; 3-(2-Hydroxyphenyl)propanoate; trans-2-Hydroxycinnamate; alpha-Oxo-benzeneacetic acid; 3-Oxoadipyl-CoA; D-Phenylalanine; 2-Phenylacetamide; 2-Hydroxy-3-phenylpropenoate; N-Acetyl-L-phenylalanine; 4-Hydroxy-2-oxopentanoate; 3-(2,3-Dihydroxyphenyl)propanoate; Phenylacetylglutamine; 2-Hydroxy-6-oxonona-2,4-diene-1,9-dioate; Phenethylamine; 3-Hydroxyphenylacetate; Phenylacetylglycine; Phenyllactate; Phenylpropanoate; 2-Hydroxyphenylacetate; Phenylethyl alcohol; 2,6-Dihydroxyphenylacetate; Phenylacetic acid; 3-(3-Hydroxyphenyl)propanoic acid; cis-3-(Carboxy-ethyl)-3,5-cyclo-hexadiene-1,2-diol; trans-3-Hydroxycinnamate; cis-3-(3-Carboxyethenyl)-3,5-cyclohexadiene-1,2-diol; trans-2,3-Dihydroxycinnamate; 2-Hydroxy-6-ketononatrienedioate; 5-Carboxy-2-pentenoyl-CoA; (3S)-3-Hydroxyadipyl-CoA; Phenylglyoxylyl-CoA; 3-Oxo-5,6-dehydrosuberyl-CoA; 3-Oxo-5,6-dehydrosuberyl-CoA semialdehyde; 2-Oxepin-2(3H)-ylideneacetyl-CoA; 2-(1,2-Epoxy-1,2-dihydrophenyl)acetyl-CoA; Polyporic acid; Ascocorynin

Related pathways
* Glycolysis / Gluconeogenesis; Citrate cycle (TCA cycle); Tyrosine metabolism; Benzoate degradation; Phenylalanine, tyrosine and tryptophan biosynthesis; Styrene degradation
